Organism: Homo sapiens
Category: Metabolite Pathway / Metabolic

## Description
A triglyceride (TG, triacylglycerol, TAG, or triacylglyceride) is an ester derived from glycerol and three fatty acids. Triglycerides are the main constituents of body fat in humans and other animals, as well as vegetable fat. They are also present in the blood to enable the bidirectional transference of adipose fat and blood glucose from the liver, and are a major component of human skin oils. (Wikipedia) De novo biosynthesis of triglycerides is also known as the phosphatidic acid pathway, and it is mainly associated with the liver and adipose tissue. All membrane-localized enzymes are coloured dark green in the image. First, dihydroxyacetone phosphate (or glycerone phosphate) from glycolysis is used by the cytosolic enzyme glycerol-3-phosphate dehydrogenase [NAD(+)] to synthesize sn-glycerol 3-phosphate. Second, the mitochondrial outer membrane enzyme glycerol-3-phosphate acyltransferase esterifies an acyl-group to the sn-1 position of sn-glycerol 3-phosphate to form 1-acyl-sn-glycerol 3-phosphate (lysophosphatidic acid or LPA). The next three steps are localized to the endoplasmic reticulum membrane. The enzyme 1-acyl-sn-glycerol-3-phosphate acyltransferase converts LPA into phosphatidic acid (1,2-diacyl-sn-glycerol 3-phosphate) by esterifying an acyl-group to the sn-2 position of the glycerol backbone. Next, magnesium-dependent phosphatidate phosphatase catalyzes the conversion of phosphatidic acid into diacylglycerol. Last, the enzyme diacylglycerol O-acyltransferase synthesizes triacylglycerol from diacylglycerol and a fatty acyl-CoA.

## Proteins
1-acyl-sn-glycerol-3-phosphate acyltransferase alpha (AGPAT1, Q99943); Diacylglycerol O-acyltransferase 1 (DGAT1, O75907); Glycerol-3-phosphate acyltransferase 1, mitochondrial (GPAM, Q9HCL2); Glycerol-3-phosphate dehydrogenase [NAD(+)], cytoplasmic (GPD1, P21695); Phosphatidate phosphatase LPIN1 (LPIN1, Q14693)

## Metabolites
Coenzyme A; DG(18:0/18:2(9Z,12Z)/0:0); Dihydroxyacetone phosphate; Docosahexaenoyl-CoA; Glycerol 3-phosphate; Hydrogen Ion; LPA(18:0/0:0); Linoleoyl-CoA; NAD; NADH; PA(18:0/18:2(9Z,12Z)); Phosphate; Stearoyl-CoA; TG(18:0/18:2(9Z,12Z)/22:6(4Z,7Z,10Z,13Z,16Z,19Z)); Water

## Reactions and transport
1. NADH + Dihydroxyacetone phosphate + Hydrogen Ion => NAD + Glycerol 3-phosphate; catalyst: Glycerol-3-phosphate dehydrogenase [NAD(+)], cytoplasmic (GPD1)
2. Stearoyl-CoA + Glycerol 3-phosphate => Coenzyme A + LPA(18:0/0:0); catalyst: Glycerol-3-phosphate acyltransferase 1, mitochondrial (GPAM)
3. Linoleoyl-CoA + LPA(18:0/0:0) => Coenzyme A + PA(18:0/18:2(9Z,12Z)); catalyst: 1-acyl-sn-glycerol-3-phosphate acyltransferase alpha (AGPAT1)
4. Water + PA(18:0/18:2(9Z,12Z)) => DG(18:0/18:2(9Z,12Z)/0:0) + Phosphate; catalyst: Phosphatidate phosphatase LPIN1 (LPIN1)
5. DG(18:0/18:2(9Z,12Z)/0:0) + Docosahexaenoyl-CoA => Coenzyme A + TG(18:0/18:2(9Z,12Z)/22:6(4Z,7Z,10Z,13Z,16Z,19Z)); catalyst: Diacylglycerol O-acyltransferase 1 (DGAT1)

## Linked pathways
Glycolysis via Dihydroxyacetone phosphate

## References
PMID 18238778, PMID 21873652, PMID 16214399, PMID 8944226, PMID 24549054, PMID 7772607, PMID 14702039, PMID 17974005

Pathway: De Novo Triacylglycerol Biosynthesis TG(18:0/18:2(9Z,12Z)/22:6(4Z,7Z,10Z,13Z,16Z,19Z)) (SMP0018599, PW019474)